Organism: Rattus norvegicus
Category: Metabolite Pathway / Metabolic
Propagated by homology from SMP0020021

Reactions among these elements
1. Dihydroxyacetone phosphate + NADH => Glycerol 3-phosphate + NAD; catalysed by Glycerol-3-phosphate dehydrogenase [NAD(+)], cytoplasmic
2. Docosanoyl-CoA + Glycerol 3-phosphate => Coenzyme A + LysoPA(22:0/0:0); catalysed by Glycerol-3-phosphate acyltransferase (Gpat2)
3. LysoPA(22:0/0:0) + Eicosapentaenoyl-CoA => Coenzyme A + PA(22:0/20:5(5Z,8Z,11Z,14Z,17Z)); catalysed by 1-Acyl-sn-glycerol-3-phosphate acyltransferase
4. PA(22:0/20:5(5Z,8Z,11Z,14Z,17Z)) + Water => DG(22:0/20:5(5Z,8Z,11Z,14Z,17Z)/0:0) + Phosphate; catalysed by Phosphatidate phosphatase
5. DG(22:0/20:5(5Z,8Z,11Z,14Z,17Z)/0:0) + Osbondoyl-CoA => TG(22:0/20:5(5Z,8Z,11Z,14Z,17Z)/22:5(4Z,7Z,10Z,13Z,16Z)) + Coenzyme A; catalysed by Diacylglycerol O-acyltransferase

Proteins
Glycerol-3-phosphate dehydrogenase [NAD(+)], cytoplasmic (Gpd1, Q5I0F4)

Metabolites
Coenzyme A; DG(22:0/20:5(5Z,8Z,11Z,14Z,17Z)/0:0); Dihydroxyacetone phosphate; Docosanoyl-CoA; Eicosapentaenoyl-CoA; Glycerol 3-phosphate; Hydrogen Ion; LysoPA(22:0/0:0); NAD; NADH; Osbondoyl-CoA; PA(22:0/20:5(5Z,8Z,11Z,14Z,17Z)); Phosphate; TG(22:0/20:5(5Z,8Z,11Z,14Z,17Z)/22:5(4Z,7Z,10Z,13Z,16Z)); Water

Description
A triglyceride (TG, triacylglycerol, TAG, or triacylglyceride) is an ester derived from glycerol and three fatty acids. Triglycerides are the main constituents of body fat in humans and other animals, as well as vegetable fat. They are also present in the blood to enable the bidirectional transference of adipose fat and blood glucose from the liver, and are a major component of human skin oils. (Wikipedia) De novo biosynthesis of triglycerides is also known as the phosphatidic acid pathway, and it is mainly associated with the liver and adipose tissue. All membrane-localized enzymes are coloured dark green in the image. First, dihydroxyacetone phosphate (or glycerone phosphate) from glycolysis is used by the cytosolic enzyme glycerol-3-phosphate dehydrogenase [NAD(+)] to synthesize sn-glycerol 3-phosphate. Second, the mitochondrial outer membrane enzyme glycerol-3-phosphate acyltransferase esterifies an acyl-group to the sn-1 position of sn-glycerol 3-phosphate to form 1-acyl-sn-glycerol 3-phosphate (lysophosphatidic acid or LPA). The next three steps are localized to the endoplasmic reticulum membrane. The enzyme 1-acyl-sn-glycerol-3-phosphate acyltransferase converts LPA into phosphatidic acid (1,2-diacyl-sn-glycerol 3-phosphate) by esterifying an acyl-group to the sn-2 position of the glycerol backbone. Next, magnesium-dependent phosphatidate phosphatase catalyzes the conversion of phosphatidic acid into diacylglycerol. Last, the enzyme diacylglycerol O-acyltransferase synthesizes triacylglycerol from diacylglycerol and a fatty acyl-CoA.

References
PMID 15057822, PMID 22673903

Pathway: De Novo Triacylglycerol Biosynthesis TG(22:0/20:5(5Z,8Z,11Z,14Z,17Z)/22:5(4Z,7Z,10Z,13Z,16Z)) (SMP0169847, PW171516)